L-cysteine biosynthesis VII (from S-sulfo-L-cysteine) in Diaphorobacter nitroreducens
Subsystem of Diaphorobacter-nitroreducens (paromita98/RECONSTRUCTION-OF-GENOME-SCALE-METABOLIC-MODEL), a genome-scale metabolic model of Diaphorobacter nitroreducens. It holds 4 reactions.

reaction | equation | compartment | EC | gene rule | PMID
acetyl-CoA:L-serine O-acetyltransferase | Acetyl-CoA + L-Serine => CoA + O-Acetyl-L-serine | cytosol | 2.3.1.30 | - | -
Glutathione:protein-disulfide oxidoreductase | 2 GSH + Insulin <=> Oxidized glutathione + Insulin dithiol | cytosol | 1.8.4.2 | - | -
Glutathione:protein-disulfide oxidoreductase | Oxidized glutathione + Protein dithiol <=> 2 GSH + Protein disulfide | cytosol | 1.8.4.2 | - | -
glutaredoxin reductase | 2 GSH + glutaredoxin (oxidized) <=> Oxidized glutathione + glutaredoxin (reduced) | cytosol | 1.8.4.2 | - | -